Starch and sucrose metabolism in Saccharomyces cerevisiae S288C
Subsystem of The Consensus Genome-Scale Metabolic Model of Yeast (hongzhonglu/digital_cell_course), a genome-scale metabolic model of Saccharomyces cerevisiae S288C. It holds 9 reactions and 22 genes.

reaction | equation | compartment | EC | gene rule | PMID
1,3-beta-glucan synthase | UDP-D-glucose [cytoplasm] → (1->3)-beta-D-glucan [cell envelope] + H+ [cytoplasm] + UDP [cytoplasm] | several | 2.4.1.34 | (RHO1 [YPR165W] and FKS1 [YLR342W]) or (RHO1 [YPR165W] and GSC2 [YGR032W]) or (RHO1 [YPR165W] and FKS3 [YMR306W]) | 7649185
1,6-beta-glucan synthase | UDP-D-glucose [cytoplasm] → (1->6)-beta-D-glucan [cell envelope] + H+ [cytoplasm] + UDP [cytoplasm] | several | - | SKN1 [YGR143W] or KRE6 [YPR159W] | 8321211
alpha,alpha-trehalase | H2O + trehalose → 2 D-glucose | vacuole | 3.2.1.28 | ATH1 [YPR026W] or NTH2 [YBR001C] | -
alpha,alpha-trehalose-phosphate synthase (UDP-forming) | D-glucose 6-phosphate + UDP-D-glucose → alpha,alpha-trehalose 6-phosphate + H+ + UDP | cytoplasm | 2.4.1.15, 3.1.3.12 | (TPS1 [YBR126C] and TPS2 [YDR074W] and TSL1 [YML100W]) or (TPS1 [YBR126C] and TPS2 [YDR074W] and TPS3 [YMR261C]) | 21623372
trehalose-phosphatase | alpha,alpha-trehalose 6-phosphate + H2O → phosphate + trehalose | cytoplasm | 2.4.1.15, 3.1.3.12 | (TPS1 [YBR126C] and TPS2 [YDR074W] and TSL1 [YML100W]) or (TPS1 [YBR126C] and TPS2 [YDR074W] and TPS3 [YMR261C]) | 21623372
exo-1,3-beta-glucan glucohydrase | (1->3)-beta-D-glucan + H2O → D-glucose | extracellular | 3.2.1.58, 3.2.1.6 | EXG2 [YDR261C] or BGL2 [YGR282C] or EXG1 [YLR300W] or DSE4 [YNR067C] or SPR1 [YOR190W] | 8458852
glycogen (starch) synthase | UDP-D-glucose → glycogen + H+ + UDP | cytoplasm | 2.4.1.11, 2.4.1.186 | (GSY1 [YFR015C] and GLG2 [YJL137C]) or (GSY1 [YFR015C] and GLG1 [YKR058W]) or (GLG2 [YJL137C] and GSY2 [YLR258W]) or (GLG1 [YKR058W] and GSY2 [YLR258W]) | 8900126
sucrose hydrolyzing enzyme | H2O + sucrose → D-fructose + D-glucose | extracellular | 3.2.1.26 | SUC2 [YIL162W] | -
alpha-glucosidase | H2O + 6-O-alpha-D-glucopyranosyl-D-fructofuranose → D-fructose + D-glucose | cytoplasm | 3.2.1.20 | - | -

Genes: RHO1, FKS1, GSC2, FKS3, SKN1, KRE6, ATH1, NTH2, TPS1, TPS2, TSL1, TPS3, EXG2, BGL2, EXG1, DSE4, SPR1, GSY1, GLG2, GLG1, GSY2, SUC2